997 (emmaatlls/git_repository_emma): Transport, ABC system
Organism: an organism or community that the file does not name
34 reactions and 63 genes.
The model file names no subsystems; reactions are grouped by the subsystem or pathway that their identifiers have in BiGG, VMH, KEGG or MetaCyc, so a group may be only a fragment of its pathway.

1. GABA transport via ABC system  periplasm (4ABUTabcpp)
   4-Aminobutanoate [periplasm] + ATP [cytosol] + H2O [cytosol] → 4-Aminobutanoate [cytosol] + ADP [cytosol] + H+ [cytosol] + Phosphate [cytosol]
   Genes: HOBPFJ_00400 and HOBPFJ_00401 and HOBPFJ_00402 and HOBPFJ_00403

2. D amino valeric acid transport via ABC system  periplasm (5APTNabcpp)
   5-Aminopentanoate [periplasm] + ATP [cytosol] + H2O [cytosol] → 5-Aminopentanoate [cytosol] + ADP [cytosol] + H+ [cytosol] + Phosphate [cytosol]
   Genes: HOBPFJ_05120 and HOBPFJ_05121 and HOBPFJ_05122 and HOBPFJ_05123 and HOBPFJ_05124

3. L Alaninylglutamate  LalaLglu  transport via ABC system  periplasm (ALAGLUabcpp)
   L-alanine-L-glutamate [periplasm] + ATP [cytosol] + H2O [cytosol] → L-alanine-L-glutamate [cytosol] + ADP [cytosol] + H+ [cytosol] + Phosphate [cytosol]
   Genes: (HOBPFJ_04621 and HOBPFJ_04622 and HOBPFJ_04623 and HOBPFJ_04624 and HOBPFJ_04625) or (HOBPFJ_04621 and HOBPFJ_04622 and HOBPFJ_04623 and HOBPFJ_04624 and HOBPFJ_04627) or (HOBPFJ_04621 and HOBPFJ_04622 and HOBPFJ_04623 and HOBPFJ_04624 and HOBPFJ_04628)

4. L Alaninylhistidine  Ala His  transport via ABC system  periplasm (ALAHISabcpp)
   L alaninylhistidine [periplasm] + ATP [cytosol] + H2O [cytosol] → ADP [cytosol] + L alaninylhistidine [cytosol] + H+ [cytosol] + Phosphate [cytosol]
   Genes: (HOBPFJ_04621 and HOBPFJ_04622 and HOBPFJ_04623 and HOBPFJ_04624 and HOBPFJ_04625) or (HOBPFJ_04621 and HOBPFJ_04622 and HOBPFJ_04623 and HOBPFJ_04624 and HOBPFJ_04627) or (HOBPFJ_04621 and HOBPFJ_04622 and HOBPFJ_04623 and HOBPFJ_04624 and HOBPFJ_04628)

5. L Alaninylleucine  Ala Leu  transport via ABC system  periplasm (ALALEUabcpp)
   L alaninylleucine [periplasm] + ATP [cytosol] + H2O [cytosol] → ADP [cytosol] + L alaninylleucine [cytosol] + H+ [cytosol] + Phosphate [cytosol]
   Genes: (HOBPFJ_04621 and HOBPFJ_04622 and HOBPFJ_04623 and HOBPFJ_04624 and HOBPFJ_04625) or (HOBPFJ_04621 and HOBPFJ_04622 and HOBPFJ_04623 and HOBPFJ_04624 and HOBPFJ_04627) or (HOBPFJ_04621 and HOBPFJ_04622 and HOBPFJ_04623 and HOBPFJ_04624 and HOBPFJ_04628)

6. L Alaninylthreonine  Ala thr  transport via ABC system  periplasm (ALATHRabcpp)
   L alaninylthreonine [periplasm] + ATP [cytosol] + H2O [cytosol] → ADP [cytosol] + L alaninylthreonine [cytosol] + H+ [cytosol] + Phosphate [cytosol]
   Genes: (HOBPFJ_04621 and HOBPFJ_04622 and HOBPFJ_04623 and HOBPFJ_04624 and HOBPFJ_04625) or (HOBPFJ_04621 and HOBPFJ_04622 and HOBPFJ_04623 and HOBPFJ_04624 and HOBPFJ_04627) or (HOBPFJ_04621 and HOBPFJ_04622 and HOBPFJ_04623 and HOBPFJ_04624 and HOBPFJ_04628)

7. L Alaninyltryptophan  Ala Trp  transport via ABC system  periplasm (ALATRPabcpp)
   L alaninyltryptophan [periplasm] + ATP [cytosol] + H2O [cytosol] → ADP [cytosol] + L alaninyltryptophan [cytosol] + H+ [cytosol] + Phosphate [cytosol]
   Genes: (HOBPFJ_04621 and HOBPFJ_04622 and HOBPFJ_04623 and HOBPFJ_04624 and HOBPFJ_04625) or (HOBPFJ_04621 and HOBPFJ_04622 and HOBPFJ_04623 and HOBPFJ_04624 and HOBPFJ_04627) or (HOBPFJ_04621 and HOBPFJ_04622 and HOBPFJ_04623 and HOBPFJ_04624 and HOBPFJ_04628)

8. Beta alanyl L alanine transport via ABC system  periplasm (BALAALAabcpp)
   ATP [cytosol] + Beta alanylL alanine [periplasm] + H2O [cytosol] → ADP [cytosol] + Beta alanylL alanine [cytosol] + H+ [cytosol] + Phosphate [cytosol]
   Genes: (HOBPFJ_04621 and HOBPFJ_04622 and HOBPFJ_04623 and HOBPFJ_04624 and HOBPFJ_04625) or (HOBPFJ_04621 and HOBPFJ_04622 and HOBPFJ_04623 and HOBPFJ_04624 and HOBPFJ_04627) or (HOBPFJ_04621 and HOBPFJ_04622 and HOBPFJ_04623 and HOBPFJ_04624 and HOBPFJ_04628)

9. Beta alanyl beta alanine transport via ABC system  periplasm (BALABALAabcpp)
   ATP [cytosol] + Beta alanyl beta alanine [periplasm] + H2O [cytosol] → ADP [cytosol] + Beta alanyl beta alanine [cytosol] + H+ [cytosol] + Phosphate [cytosol]
   Genes: (HOBPFJ_04621 and HOBPFJ_04622 and HOBPFJ_04623 and HOBPFJ_04624 and HOBPFJ_04625) or (HOBPFJ_04621 and HOBPFJ_04622 and HOBPFJ_04623 and HOBPFJ_04624 and HOBPFJ_04627) or (HOBPFJ_04621 and HOBPFJ_04622 and HOBPFJ_04623 and HOBPFJ_04624 and HOBPFJ_04628)

10. Beta alanyl L glycine transport via ABC system  periplasm (BALAGLYabcpp)
   ATP [cytosol] + Beta alanylL glycine [periplasm] + H2O [cytosol] → ADP [cytosol] + Beta alanylL glycine [cytosol] + H+ [cytosol] + Phosphate [cytosol]
   Genes: (HOBPFJ_04621 and HOBPFJ_04622 and HOBPFJ_04623 and HOBPFJ_04624 and HOBPFJ_04625) or (HOBPFJ_04621 and HOBPFJ_04622 and HOBPFJ_04623 and HOBPFJ_04624 and HOBPFJ_04627) or (HOBPFJ_04621 and HOBPFJ_04622 and HOBPFJ_04623 and HOBPFJ_04624 and HOBPFJ_04628)

11. Beta alanyl L leucine transport via ABC system  periplasm (BALALEUabcpp)
   ATP [cytosol] + Beta alanylL leucine [periplasm] + H2O [cytosol] → ADP [cytosol] + Beta alanylL leucine [cytosol] + H+ [cytosol] + Phosphate [cytosol]
   Genes: (HOBPFJ_04621 and HOBPFJ_04622 and HOBPFJ_04623 and HOBPFJ_04624 and HOBPFJ_04625) or (HOBPFJ_04621 and HOBPFJ_04622 and HOBPFJ_04623 and HOBPFJ_04624 and HOBPFJ_04627) or (HOBPFJ_04621 and HOBPFJ_04622 and HOBPFJ_04623 and HOBPFJ_04624 and HOBPFJ_04628)

12. Beta alanyl L alanine transport via ABC system  periplasm (BLAMDabcpp)
   ATP [cytosol] + Beta Alaninamide [periplasm] + H2O [cytosol] → ADP [cytosol] + Beta Alaninamide [cytosol] + H+ [cytosol] + Phosphate [cytosol]
   Genes: (HOBPFJ_04621 and HOBPFJ_04622 and HOBPFJ_04623 and HOBPFJ_04624 and HOBPFJ_04625) or (HOBPFJ_04621 and HOBPFJ_04622 and HOBPFJ_04623 and HOBPFJ_04624 and HOBPFJ_04627) or (HOBPFJ_04621 and HOBPFJ_04622 and HOBPFJ_04623 and HOBPFJ_04624 and HOBPFJ_04628)

13. Carnosine transport via ABC system  periplasm (CARNabcpp)
   ATP [cytosol] + L-Carnosine [periplasm] + H2O [cytosol] → ADP [cytosol] + L-Carnosine [cytosol] + H+ [cytosol] + Phosphate [cytosol]
   Genes: (HOBPFJ_04621 and HOBPFJ_04622 and HOBPFJ_04623 and HOBPFJ_04624 and HOBPFJ_04625) or (HOBPFJ_04621 and HOBPFJ_04622 and HOBPFJ_04623 and HOBPFJ_04624 and HOBPFJ_04627) or (HOBPFJ_04621 and HOBPFJ_04622 and HOBPFJ_04623 and HOBPFJ_04624 and HOBPFJ_04628)

14. Choline sulfate ABC transporter (CHOLSabc)
   ATP [cytosol] + Choline sulfate [periplasm] + H2O [cytosol] → ADP [cytosol] + Choline sulfate [cytosol] + H+ [cytosol] + Phosphate [cytosol]
   Genes: (HOBPFJ_03843 and HOBPFJ_03844) or (HOBPFJ_04615 and HOBPFJ_04616 and HOBPFJ_04617) or (HOBPFJ_04615 and HOBPFJ_04617 and HOBPFJ_04618)

15. D lysine transport via ABC system  periplasm (DLYSabcpp)
   ATP [cytosol] + H2O [cytosol] + D-Lysine [periplasm] → ADP [cytosol] + H+ [cytosol] + D-Lysine [cytosol] + Phosphate [cytosol]
   Genes: (HOBPFJ_01310 and HOBPFJ_04166) or (HOBPFJ_02433 and HOBPFJ_02435 and HOBPFJ_02436 and HOBPFJ_02437) or (HOBPFJ_04094 and HOBPFJ_04095 and HOBPFJ_04096 and HOBPFJ_04097)

16. Glycine betaine transport via ABC system  periplasm (DMGLYBabcpp)
   ATP [cytosol] + N,N-Dimethylglycine [periplasm] + H2O [cytosol] → ADP [cytosol] + N,N-Dimethylglycine [cytosol] + H+ [cytosol] + Phosphate [cytosol]
   Genes: HOBPFJ_03351 and HOBPFJ_03352 and HOBPFJ_03353

17. Dimethyl sulfone transport via ABC system  periplasm (DMSO2abcpp)
   ATP [cytosol] + Dimethyl sulfone [periplasm] + H2O [cytosol] → ADP [cytosol] + Dimethyl sulfone [cytosol] + H+ [cytosol] + Phosphate [cytosol]
   Genes: HOBPFJ_00219 or (HOBPFJ_03530 and HOBPFJ_03531 and HOBPFJ_03533)

18. D Ornithine transport via ABC system  periplasm (DORNabcpp)
   ATP [cytosol] + H2O [cytosol] + D-Ornithine [periplasm] → ADP [cytosol] + H+ [cytosol] + D-Ornithine [cytosol] + Phosphate [cytosol]
   Genes: HOBPFJ_04094 and HOBPFJ_04095 and HOBPFJ_04096 and HOBPFJ_04097

19. D valine transport via ABC system  periplasm (DVALabcpp)
   ATP [cytosol] + H2O [cytosol] + D Valine [periplasm] → ADP [cytosol] + H+ [cytosol] + Phosphate [cytosol] + D Valine [cytosol]
   Genes: HOBPFJ_04355 and HOBPFJ_04356 and HOBPFJ_04357 and HOBPFJ_04358 and HOBPFJ_04359

20. L Glycinylglutamine  Gly Gln  transport via ABC system  periplasm (GLYGLNabcpp)
   ATP [cytosol] + L glycinylglutamine [periplasm] + H2O [cytosol] → ADP [cytosol] + L glycinylglutamine [cytosol] + H+ [cytosol] + Phosphate [cytosol]
   Genes: (HOBPFJ_04621 and HOBPFJ_04622 and HOBPFJ_04623 and HOBPFJ_04624 and HOBPFJ_04625) or (HOBPFJ_04621 and HOBPFJ_04622 and HOBPFJ_04623 and HOBPFJ_04624 and HOBPFJ_04627) or (HOBPFJ_04621 and HOBPFJ_04622 and HOBPFJ_04623 and HOBPFJ_04624 and HOBPFJ_04628)

21. L Glycinylglutamate  Gly Glu  transport via ABC system  periplasm (GLYGLUabcpp)
   ATP [cytosol] + L glycinylglutamate [periplasm] + H2O [cytosol] → ADP [cytosol] + L glycinylglutamate [cytosol] + H+ [cytosol] + Phosphate [cytosol]
   Genes: (HOBPFJ_04621 and HOBPFJ_04622 and HOBPFJ_04623 and HOBPFJ_04624 and HOBPFJ_04625) or (HOBPFJ_04621 and HOBPFJ_04622 and HOBPFJ_04623 and HOBPFJ_04624 and HOBPFJ_04627) or (HOBPFJ_04621 and HOBPFJ_04622 and HOBPFJ_04623 and HOBPFJ_04624 and HOBPFJ_04628)

22. L Glycinilglycine  Gly Gly  transport via ABC system  periplasm (GLYGLYabcpp)
   ATP [cytosol] + Glycylglycine [periplasm] + H2O [cytosol] → ADP [cytosol] + Glycylglycine [cytosol] + H+ [cytosol] + Phosphate [cytosol]
   Genes: (HOBPFJ_04621 and HOBPFJ_04622 and HOBPFJ_04623 and HOBPFJ_04624 and HOBPFJ_04625) or (HOBPFJ_04621 and HOBPFJ_04622 and HOBPFJ_04623 and HOBPFJ_04624 and HOBPFJ_04627) or (HOBPFJ_04621 and HOBPFJ_04622 and HOBPFJ_04623 and HOBPFJ_04624 and HOBPFJ_04628)

23. L Glycinylmethionine  Gly Met  transport via ABC system  periplasm (GLYMETabcpp)
   ATP [cytosol] + L Glycinylmethionine [periplasm] + H2O [cytosol] → ADP [cytosol] + L Glycinylmethionine [cytosol] + H+ [cytosol] + Phosphate [cytosol]
   Genes: (HOBPFJ_04621 and HOBPFJ_04622 and HOBPFJ_04623 and HOBPFJ_04624 and HOBPFJ_04625) or (HOBPFJ_04621 and HOBPFJ_04622 and HOBPFJ_04623 and HOBPFJ_04624 and HOBPFJ_04627) or (HOBPFJ_04621 and HOBPFJ_04622 and HOBPFJ_04623 and HOBPFJ_04624 and HOBPFJ_04628)

24. L Glycinilphenylalanin  Gly Phe  transport via ABC system  periplasm (GLYPHEabcpp)
   ATP [cytosol] + Glycylphenylalanine [periplasm] + H2O [cytosol] → ADP [cytosol] + Glycylphenylalanine [cytosol] + H+ [cytosol] + Phosphate [cytosol]
   Genes: (HOBPFJ_04621 and HOBPFJ_04622 and HOBPFJ_04623 and HOBPFJ_04624 and HOBPFJ_04625) or (HOBPFJ_04621 and HOBPFJ_04622 and HOBPFJ_04623 and HOBPFJ_04624 and HOBPFJ_04627) or (HOBPFJ_04621 and HOBPFJ_04622 and HOBPFJ_04623 and HOBPFJ_04624 and HOBPFJ_04628)

25. L Glycinylserine  Gly Ser  transport via ABC system  periplasm (GLYSERabcpp)
   ATP [cytosol] + L glycinylserine [periplasm] + H2O [cytosol] → ADP [cytosol] + L glycinylserine [cytosol] + H+ [cytosol] + Phosphate [cytosol]
   Genes: (HOBPFJ_04621 and HOBPFJ_04622 and HOBPFJ_04623 and HOBPFJ_04624 and HOBPFJ_04625) or (HOBPFJ_04621 and HOBPFJ_04622 and HOBPFJ_04623 and HOBPFJ_04624 and HOBPFJ_04627) or (HOBPFJ_04621 and HOBPFJ_04622 and HOBPFJ_04623 and HOBPFJ_04624 and HOBPFJ_04628)

26. L Histidinylglycine  His Gly  transport via ABC system  periplasm (HISGLYabcpp)
   ATP [cytosol] + H2O [cytosol] + L histidinylglycine [periplasm] → ADP [cytosol] + H+ [cytosol] + L histidinylglycine [cytosol] + Phosphate [cytosol]
   Genes: (HOBPFJ_04621 and HOBPFJ_04622 and HOBPFJ_04623 and HOBPFJ_04624 and HOBPFJ_04625) or (HOBPFJ_04621 and HOBPFJ_04622 and HOBPFJ_04623 and HOBPFJ_04624 and HOBPFJ_04627) or (HOBPFJ_04621 and HOBPFJ_04622 and HOBPFJ_04623 and HOBPFJ_04624 and HOBPFJ_04628)

27. L Histidinylhistidine  His His  transport via ABC system  periplasm (HISHISabcpp)
   ATP [cytosol] + H2O [cytosol] + L histidinylhistidine [periplasm] → ADP [cytosol] + H+ [cytosol] + L histidinylhistidine [cytosol] + Phosphate [cytosol]
   Genes: (HOBPFJ_04621 and HOBPFJ_04622 and HOBPFJ_04623 and HOBPFJ_04624 and HOBPFJ_04625) or (HOBPFJ_04621 and HOBPFJ_04622 and HOBPFJ_04623 and HOBPFJ_04624 and HOBPFJ_04627) or (HOBPFJ_04621 and HOBPFJ_04622 and HOBPFJ_04623 and HOBPFJ_04624 and HOBPFJ_04628)

28. L leucylleucine  leuleu  transport via ABC system  periplasm (LEULEUabcpp)
   ATP [cytosol] + H2O [cytosol] + Leucylleucine [periplasm] → ADP [cytosol] + H+ [cytosol] + Leucylleucine [cytosol] + Phosphate [cytosol]
   Genes: (HOBPFJ_04621 and HOBPFJ_04622 and HOBPFJ_04623 and HOBPFJ_04624 and HOBPFJ_04625) or (HOBPFJ_04621 and HOBPFJ_04622 and HOBPFJ_04623 and HOBPFJ_04624 and HOBPFJ_04627) or (HOBPFJ_04621 and HOBPFJ_04622 and HOBPFJ_04623 and HOBPFJ_04624 and HOBPFJ_04628)

29. Phenylacetaldehyde transport via ABC system  periplasm (PACALtabcpp)
   ATP [cytosol] + H2O [cytosol] + Phenylacetaldehyde [periplasm] → ADP [cytosol] + H+ [cytosol] + Phenylacetaldehyde [cytosol] + Phosphate [cytosol]
   Genes: HOBPFJ_01973

30. Phenyl ethylamine transport via ABC system  periplasm (PEAtabcpp)
   ATP [cytosol] + H2O [cytosol] + Phenethylamine [periplasm] → ADP [cytosol] + H+ [cytosol] + Phenethylamine [cytosol] + Phosphate [cytosol]
   Genes: HOBPFJ_01973

31. Phosphate transport via ABC system  uptake  periplasm (PPIuabcpp)
   ATP [cytosol] + H2O [cytosol] + Diphosphate [periplasm] → ADP [cytosol] + H+ [cytosol] + Phosphate [cytosol] + Diphosphate [cytosol]
   Genes: (HOBPFJ_01180 and HOBPFJ_01181 and HOBPFJ_01182 and HOBPFJ_01183) or (HOBPFJ_03719 and HOBPFJ_03720 and HOBPFJ_03721 and HOBPFJ_03723)

32. Siroheme transport via ABC system  periplasm to cytosol (SHEME2abcpp)
   ATP [cytosol] + H2O [cytosol] + Siroheme [periplasm] → ADP [cytosol] + H+ [cytosol] + Phosphate [cytosol] + Siroheme [cytosol]
   Genes: HOBPFJ_02883 and HOBPFJ_02884 and HOBPFJ_02885

33. Urea transport via ABC system (periplasm) (UREAabcpp)
   ATP [cytosol] + H2O [cytosol] + Urea [periplasm] → ADP [cytosol] + H+ [cytosol] + Phosphate [cytosol] + Urea [cytosol]
   Genes: (HOBPFJ_01733 and HOBPFJ_01734) or (HOBPFJ_04387 and HOBPFJ_04388 and HOBPFJ_04389 and HOBPFJ_04390 and HOBPFJ_04391)

34. Pentanesulfonate transport via ABC system  periplasm (pentso3abcpp)
   ATP [cytosol] + H2O [cytosol] + Pentanesulfonate [periplasm] → ADP [cytosol] + H+ [cytosol] + Pentanesulfonate [cytosol] + Phosphate [cytosol]
   Genes: HOBPFJ_00219 or (HOBPFJ_03530 and HOBPFJ_03531 and HOBPFJ_03533)